Cardiolipin Biosynthesis CL(a-13:0/i-12:0/a-21:0/i-12:0) (SMP0045335, PW046241)

Organism: Homo sapiens
Category: Disease

Description:
Cardiolipin (CL) is an important component of the inner mitochondrial membrane where it constitutes about 20% of the total lipid composition. It is essential for the optimal function of numerous enzymes that are involved in mitochondrial energy metabolism. (Wikipedia) Cardiolipin biosynthesis occurs mainly in the mitochondria, but there also exists an alternative synthesis route for CDP-diacylglycerol that takes place in the endoplasmic reticulum. This second route may supplement this pathway. All membrane-localized enzymes are coloured dark green in the image. First, dihydroxyacetone phosphate (or glycerone phosphate) from glycolysis is used by the cytosolic enzyme glycerol-3-phosphate dehydrogenase [NAD(+)] to synthesize sn-glycerol 3-phosphate. Second, the mitochondrial outer membrane enzyme glycerol-3-phosphate acyltransferase esterifies an acyl-group to the sn-1 position of sn-glycerol 3-phosphate to form 1-acyl-sn-glycerol 3-phosphate (lysophosphatidic acid or LPA). Third, the enzyme 1-acyl-sn-glycerol-3-phosphate acyltransferase converts LPA into phosphatidic acid (PA or 1,2-diacyl-sn-glycerol 3-phosphate) by esterifying an acyl-group to the sn-2 position of the glycerol backbone. PA is then transferred to the inner mitochondrial membrane to continue cardiolipin synthesis. Fourth, magnesium-dependent phosphatidate cytidylyltransferase catalyzes the conversion of PA into CDP-diacylglycerol. Fifth, CDP-diacylglycerol--glycerol-3-phosphate 3-phosphatidyltransferase synthesizes phosphatidylglycerophosphate (PGP). Sixth, phosphatidylglycerophosphatase and protein-tyrosine phosphatase dephosphorylates PGP to form phosphatidylglycerol (PG). Last, cardiolipin synthase catalyzes the synthesis of cardiolipin by transferring a phosphatidyl group from a second CDP-diacylglycerol to PG. It requires a divalent metal cation cofactor. Newly synthesized cardiolipins undergo remodeling, a process carried out by the enzyme tafazzin. A mutated tafazzin gene disrupts this post-synthetic remodeling and causes Barth syndrome (BTHS), an X-linked human disease (PMID: 16973164). BTHS patients seem to lack acyl specificity and consequently, many potential cardiolipin species can exist (PMID: 16226238).

Proteins:
Phosphatidate cytidylyltransferase 2 (CDS2, O95674); Cardiolipin synthase (CRLS1, Q9UJA2); CDP-diacylglycerol--glycerol-3-phosphate 3-phosphatidyltransferase, mitochondrial (PGS1, Q32NB8); Glycerol-3-phosphate acyltransferase 1, mitochondrial (GPAM, Q9HCL2); Glycerol-3-phosphate dehydrogenase [NAD(+)], cytoplasmic (GPD1, P21695); Phosphatidylglycerophosphatase and protein-tyrosine phosphatase 1 (PTPMT1, Q8WUK0); 1-acyl-sn-glycerol-3-phosphate acyltransferase epsilon (AGPAT5, Q9NUQ2)

Metabolites:
Anteisotridecanoyl-CoA; CDP-DG(a-13:0/i-12:0); CDP-DG(a-21:0/i-12:0); CL(a-13:0/i-12:0/a-21:0/i-12:0); Coenzyme A; Cytidine monophosphate; Cytidine triphosphate; Dihydroxyacetone phosphate; Glycerol 3-phosphate; Hydrogen Ion; Isododecanoyl-CoA; LPA(a-13:0/0:0); NAD; NADH; PA(a-13:0/i-12:0); PG(a-13:0/i-12:0); PGP(a-13:0/i-12:0); Phosphate; Pyrophosphate; Water

Reactions:
1. NADH + Dihydroxyacetone phosphate + Hydrogen Ion => NAD + Glycerol 3-phosphate; enzyme: Glycerol-3-phosphate dehydrogenase [NAD(+)], cytoplasmic (GPD1)
2. Anteisotridecanoyl-CoA + Glycerol 3-phosphate => Coenzyme A + LPA(a-13:0/0:0); enzyme: Glycerol-3-phosphate acyltransferase 1, mitochondrial (GPAM)
3. Isododecanoyl-CoA + LPA(a-13:0/0:0) => Coenzyme A + PA(a-13:0/i-12:0); enzyme: 1-acyl-sn-glycerol-3-phosphate acyltransferase epsilon (AGPAT5)
4. PA(a-13:0/i-12:0) + Cytidine triphosphate => CDP-DG(a-13:0/i-12:0) + Pyrophosphate; enzyme: Phosphatidate cytidylyltransferase 2 (CDS2); EC 2.7.7.41
5. CDP-DG(a-13:0/i-12:0) + Glycerol 3-phosphate => Cytidine monophosphate + PGP(a-13:0/i-12:0); enzyme: CDP-diacylglycerol--glycerol-3-phosphate 3-phosphatidyltransferase, mitochondrial (PGS1); EC 2.7.8.5
6. Water + PGP(a-13:0/i-12:0) => PG(a-13:0/i-12:0) + Phosphate; enzyme: Phosphatidylglycerophosphatase and protein-tyrosine phosphatase 1 (PTPMT1)
7. CDP-DG(a-21:0/i-12:0) + PG(a-13:0/i-12:0) => Cytidine monophosphate + CL(a-13:0/i-12:0/a-21:0/i-12:0); enzyme: Cardiolipin synthase (CRLS1)

Linked pathways:
Glycolysis via Dihydroxyacetone phosphate

References:
PMID 16678169, PMID 21173190, PMID 22409430, PMID 18238778, PMID 16460752, PMID 24549054, PMID 7772607, PMID 14702039, PMID 17974005